Escherichia coli str. K-12 substr. MG1655 (brsynth/rpExtractSink), a genome-scale metabolic model of Escherichia coli K-12: subsystems with one or two reactions (part 5 of 5)
The model file names no subsystems; reactions are grouped by the subsystem or pathway that their identifiers have in BiGG, VMH, KEGG or MetaCyc, so a group may be only a fragment of its pathway.

1. RAF26BBB8, EC 3.1.3.25
   H2O + 1D-myo-inositol 1-phosphate => myo-inositol + phosphate  (cytoplasm)
   Genes: SUHB_ECOLI
Subsystem: seed:Di-Inositol-Phosphate biosynthesis

1. RAF26BBB8, EC 3.1.3.25
   H2O + 1D-myo-inositol 1-phosphate => myo-inositol + phosphate  (cytoplasm)
   Genes: SUHB_ECOLI
Subsystem: seed:Di-Inositol-Phosphate biosynthesis/Glucose6P to Inositol1P

1. RD6890A99, EC 6.3.2.2
   ATP + L-cysteine + L-glutamate => H(+) + L-gamma-glutamyl-L-cysteine + ADP + phosphate  (cytoplasm)
   Genes: GSH1_ECOLI
2. RAFB654F, EC 6.3.2.3
   glycine + ATP + L-gamma-glutamyl-L-cysteine => H(+) + glutathione + ADP + phosphate  (cytoplasm)
   Genes: GSHB_ECOLI
Subsystem: metacyc:glutathione biosynthesis

1. RB0A71B06, EC 2.3.1.57
   spermidine + acetyl-CoA => H(+) + CoA + N(1)-acetylspermidine  (cytoplasm)
   Genes: ATDA_ECOLI
Subsystem: metacyc:spermine and spermidine degradation I

1. RB0CC4454, EC 5.3.1.28
   D-sedoheptulose 7-phosphate => D-glycero-D-manno-heptose 7-phosphate  (cytoplasm)
   Genes: GMHA_ECOLI
Subsystem: metacyc:GDP-D-glycero-alpha-D-manno-heptose biosynthesis

1. RB17E351B, EC 2.7.1.12
   ATP + D-gluconate => H(+) + 6-phospho-D-gluconate + ADP  (cytoplasm)
   Genes: GNTK_ECOLI or IDNK_ECOLI
Subsystem: metacyc:D-gluconate degradation

1. RB17E351B, EC 2.7.1.12
   ATP + D-gluconate => H(+) + 6-phospho-D-gluconate + ADP  (cytoplasm)
   Genes: GNTK_ECOLI or IDNK_ECOLI
Subsystem: metacyc:L-idonate degradation

1. RB17E351B, EC 2.7.1.12
   ATP + D-gluconate => H(+) + 6-phospho-D-gluconate + ADP  (cytoplasm)
   Genes: GNTK_ECOLI or IDNK_ECOLI
Subsystem: metacyc:sorbitol biosynthesis II

1. RB48251FC, EC 3.6.1.15, 3.6.1.5
   H2O + CTP => H(+) + CDP + phosphate  (cytoplasm)
   Genes: RSGA_ECOLI
Subsystem: metacyc:RXN-12200

1. RB4A0B88
   D-fructosyl-L-lysine <=> D-psicose-L-lysine  (cytoplasm)
   Genes: FRLC_ECOLI
Subsystem: metacyc:fructoselysine and psicoselysine degradation

1. RB4A5D09E, EC 2.5.1.90
   (2E,6E)-farnesyl diphosphate + 5 isopentenyl diphosphate => 5 diphosphate + all-trans-octaprenyl diphosphate  (cytoplasm)
   Genes: ISPB_ECOLI
Subsystem: metacyc:octaprenyl diphosphate biosynthesis

1. RB50607E1, EC 1.1.1.-
   H(+) + 2-oxopropanal + NADPH => hydroxyacetone + NADP(+)  (cytoplasm)
   Genes: DKGA_ECOLI or DKGB_ECOLI or GPR_ECOLI or YEAE_ECOLI
Subsystem: metacyc:detoxification of reactive carbonyls in chloroplasts

1. RB50607E1, EC 1.1.1.-
   H(+) + 2-oxopropanal + NADPH => hydroxyacetone + NADP(+)  (cytoplasm)
   Genes: DKGA_ECOLI or DKGB_ECOLI or GPR_ECOLI or YEAE_ECOLI
Subsystem: metacyc:methylglyoxal degradation III

1. RB5E8DBD, EC 1.2.1.39, 1.2.1.5
   H2O + phenylacetaldehyde + NAD(+) => 2 H(+) + NADH + phenylacetate  (cytoplasm)
   Genes: FEAB_ECOLI
Subsystem: kegg:Styrene degradation

1. RB5E8DBD, EC 1.2.1.39, 1.2.1.5
   H2O + phenylacetaldehyde + NAD(+) => 2 H(+) + NADH + phenylacetate  (cytoplasm)
   Genes: FEAB_ECOLI
Subsystem: metacyc:L-phenylalanine degradation II (anaerobic)

1. RB5E8DBD, EC 1.2.1.39, 1.2.1.5
   H2O + phenylacetaldehyde + NAD(+) => 2 H(+) + NADH + phenylacetate  (cytoplasm)
   Genes: FEAB_ECOLI
Subsystem: metacyc:phenylethylamine degradation II

1. RB5E8DBD, EC 1.2.1.39, 1.2.1.5
   H2O + phenylacetaldehyde + NAD(+) => 2 H(+) + NADH + phenylacetate  (cytoplasm)
   Genes: FEAB_ECOLI
Subsystem: metacyc:styrene degradation

1. RB5FE00DA
   L-galactonate + NAD(+) => H(+) + NADH + D-tagaturonate  (cytoplasm)
   Genes: LGOD_ECOLI
Subsystem: metacyc:L-galactonate degradation

1. RB731764F, EC 5.4.2.10
   D-glucosamine 6-phosphate <=> alpha-D-glucosamine 1-phosphate  (cytoplasm)
   Genes: GLMM_ECOLI
Subsystem: metacyc:CMP-legionaminate biosynthesis I

1. RB87F9B6, EC 6.3.4.13
   H(+) + N(1)-(5-phospho-D-ribosyl)glycinamide(1-) + ADP + phosphate <=> glycine + ATP + 5-phospho-beta-D-ribosylaminium(1-)  (cytoplasm)
   Genes: PUR2_ECOLI
2. RC63EFB16, EC 2.4.2.14
   H2O + L-glutamine + 5-phospho-alpha-D-ribose 1-diphosphate => diphosphate + L-glutamate + 5-phospho-beta-D-ribosylaminium(1-)  (cytoplasm)
   Genes: PUR1_ECOLI
Subsystem: metacyc:5-aminoimidazole ribonucleotide biosynthesis I

1. RBA0A228C, EC 4.1.99.1
   NH4(+) + pyruvate + indole <=> H2O + L-tryptophan  (cytoplasm)
   Genes: TNAA_ECOLI
Subsystem: seed:Aromatic amino acid degradation

1. RBA0A228C, EC 4.1.99.1
   NH4(+) + pyruvate + indole <=> H2O + L-tryptophan  (cytoplasm)
   Genes: TNAA_ECOLI
Subsystem: seed:Aromatic amino acid degradation/Homoprotocatechuate to Pyruvate and Succinate semialdehyde

1. RBA0A228C, EC 4.1.99.1
   NH4(+) + pyruvate + indole <=> H2O + L-tryptophan  (cytoplasm)
   Genes: TNAA_ECOLI
Subsystem: seed:Aromatic amino acid degradation/Phenylalanine to Tyrosine

1. RBA0A228C, EC 4.1.99.1
   NH4(+) + pyruvate + indole <=> H2O + L-tryptophan  (cytoplasm)
   Genes: TNAA_ECOLI
Subsystem: seed:Aromatic amino acid degradation/Tyrosine to Tyramine

1. RBBC1C40B, EC 3.1.4.2, 3.1.4.46
   H2O + sn-glycerol 3-phosphocholine => H(+) + sn-glycerol 3-phosphate + choline  (cytoplasm)
   Genes: UGPQ_ECOLI
2. REB397C31, EC 3.1.4.2, 3.1.4.46
   H2O + sn-glycerol 3-phosphocholine => H(+) + sn-glycerol 3-phosphate + choline  (periplasmic space)
   Genes: GLPQ_ECOLI
Subsystem: metacyc:phosphatidylcholine resynthesis via glycerophosphocholine

1. RBCEFD4FC, EC 2.5.1.1
   dimethylallyl diphosphate + isopentenyl diphosphate => (2E)-geranyl diphosphate + diphosphate  (cytoplasm)
   Genes: ISPA_ECOLI
Subsystem: metacyc:(3R)-linalool biosynthesis

1. RBCEFD4FC, EC 2.5.1.1
   dimethylallyl diphosphate + isopentenyl diphosphate => (2E)-geranyl diphosphate + diphosphate  (cytoplasm)
   Genes: ISPA_ECOLI
Subsystem: metacyc:(3S)-linalool biosynthesis

1. RBCEFD4FC, EC 2.5.1.1
   dimethylallyl diphosphate + isopentenyl diphosphate => (2E)-geranyl diphosphate + diphosphate  (cytoplasm)
   Genes: ISPA_ECOLI
Subsystem: metacyc:geranyl diphosphate biosynthesis

1. RBCEFD4FC, EC 2.5.1.1
   dimethylallyl diphosphate + isopentenyl diphosphate => (2E)-geranyl diphosphate + diphosphate  (cytoplasm)
   Genes: ISPA_ECOLI
Subsystem: metacyc:ipsdienol biosynthesis

1. RBCEFD4FC, EC 2.5.1.1
   dimethylallyl diphosphate + isopentenyl diphosphate => (2E)-geranyl diphosphate + diphosphate  (cytoplasm)
   Genes: ISPA_ECOLI
Subsystem: metacyc:linalool biosynthesis I

1. RBCEFD4FC, EC 2.5.1.1
   dimethylallyl diphosphate + isopentenyl diphosphate => (2E)-geranyl diphosphate + diphosphate  (cytoplasm)
   Genes: ISPA_ECOLI
Subsystem: metacyc:viridicatumtoxin biosynthesis

1. RBE8DDC5F, EC 1.11.1.15, 1.11.1.16
   H(+) + H2O2 + thioredoxin => thioredoxin disulfide + 2 H2O  (cytoplasm)
   Genes: (BCP_ECOLI and THIO2_ECOLI) or (BCP_ECOLI and THIO_ECOLI)
Subsystem: Cofactor and Prosthetic Group Metabolism

1. RBECD7378, EC 2.7.1.25
   adenosine 5'-phosphosulfate + ATP => H(+) + 3'-phosphoadenylyl sulfate + ADP  (cytoplasm)
   Genes: CYSC_ECOLI
Subsystem: metacyc:sulfate activation for sulfonation

1. RC112E1C, EC 1.1.1.264, 1.1.1.366
   L-idonate + NAD(+) <=> H(+) + NADH + 5-dehydro-D-gluconate  (cytoplasm)
   Genes: IDND_ECOLI
Subsystem: metacyc:L-ascorbate degradation IV

1. RC21A0F47, EC 3.1.3.2, 3.1.3.21, 3.1.3.25, 3.1.3.29
   H2O + sn-glycerol 3-phosphate => glycerol + phosphate  (cytoplasm)
   Genes: SUPH_ECOLI
Subsystem: metacyc:1,3-propanediol biosynthesis (engineered)

1. RD224EF31, EC 5.3.1.6
   D-ribulose 5-phosphate <=> alpha-D-ribose 5-phosphate  (cytoplasm)
   Genes: RPIA_ECOLI or RPIB_ECOLI
2. RC23D3212, EC 2.2.1.1
   alpha-D-ribose 5-phosphate + D-xylulose 5-phosphate <=> D-sedoheptulose 7-phosphate + D-glyceraldehyde 3-phosphate  (cytoplasm)
   Genes: TKT1_ECOLI or TKT2_ECOLI
Subsystem: Pentose phosphate pathway

1. RC5196C28
   nitrite [cytoplasm] + nitrate [periplasmic space] => nitrite [periplasmic space] + nitrate [cytoplasm]
   Genes: NARK_ECOLI or NARU_ECOLI
Subsystem: metacyc:nitrate reduction I (denitrification)

1. RC5196C28
   nitrite [cytoplasm] + nitrate [periplasmic space] => nitrite [periplasmic space] + nitrate [cytoplasm]
   Genes: NARK_ECOLI or NARU_ECOLI
Subsystem: metacyc:nitrate reduction VII (denitrification)

1. RC5502FE5, EC 1.3.1.76
   precorrin-2 + NAD(+) => 2 H(+) + NADH + sirohydrochlorin  (cytoplasm)
   Genes: CYSG_ECOLI
Subsystem: metacyc:cob(II)yrinate a,c-diamide biosynthesis I (early cobalt insertion)

1. RC5858B43, EC 4.1.3.3
   N-acetylneuraminate => pyruvate + N-acetyl-D-mannosamine  (cytoplasm)
   Genes: NANA_ECOLI
Subsystem: metacyc:N-acetylneuraminate and N-acetylmannosamine degradation II

1. RC632F7CC, EC 1.17.1.4
   xanthine + H2O + NAD(+) => H(+) + NADH + urate  (cytoplasm)
   Genes: XDHA_ECOLI and XDHB_ECOLI and XDHC_ECOLI
Subsystem: metacyc:caffeine degradation III (bacteria, via demethylation)

1. RC632F7CC, EC 1.17.1.4
   xanthine + H2O + NAD(+) => H(+) + NADH + urate  (cytoplasm)
   Genes: XDHA_ECOLI and XDHB_ECOLI and XDHC_ECOLI
Subsystem: metacyc:theophylline degradation

1. RC71DE0B5
   H(+) [periplasmic space] + allantoin [periplasmic space] <=> H(+) [cytoplasm] + allantoin [cytoplasm]
   Genes: ALLP_ECOLI
Subsystem: Purine metabolism

1. RC856C6A, EC 4.1.1.18
   H(+) + L-lysine => CO2 + cadaverine  (cytoplasm)
   Genes: DCLZ_ECOLI or LDCI_ECOLI
Subsystem: kegg:Tropane, piperidine and pyridine alkaloid biosynthesis

1. RC856C6A, EC 4.1.1.18
   H(+) + L-lysine => CO2 + cadaverine  (cytoplasm)
   Genes: DCLZ_ECOLI or LDCI_ECOLI
Subsystem: metacyc:L-lysine degradation I

1. RC856C6A, EC 4.1.1.18
   H(+) + L-lysine => CO2 + cadaverine  (cytoplasm)
   Genes: DCLZ_ECOLI or LDCI_ECOLI
Subsystem: metacyc:L-lysine degradation X

1. RC856C6A, EC 4.1.1.18
   H(+) + L-lysine => CO2 + cadaverine  (cytoplasm)
   Genes: DCLZ_ECOLI or LDCI_ECOLI
Subsystem: metacyc:aminopropylcadaverine biosynthesis

1. RC856C6A, EC 4.1.1.18
   H(+) + L-lysine => CO2 + cadaverine  (cytoplasm)
   Genes: DCLZ_ECOLI or LDCI_ECOLI
Subsystem: metacyc:bisucaberin biosynthesis

1. RC856C6A, EC 4.1.1.18
   H(+) + L-lysine => CO2 + cadaverine  (cytoplasm)
   Genes: DCLZ_ECOLI or LDCI_ECOLI
Subsystem: metacyc:desferrioxamine B biosynthesis

1. RC856C6A, EC 4.1.1.18
   H(+) + L-lysine => CO2 + cadaverine  (cytoplasm)
   Genes: DCLZ_ECOLI or LDCI_ECOLI
Subsystem: metacyc:desferrioxamine E biosynthesis

1. RC856C6A, EC 4.1.1.18
   H(+) + L-lysine => CO2 + cadaverine  (cytoplasm)
   Genes: DCLZ_ECOLI or LDCI_ECOLI
Subsystem: metacyc:lupanine biosynthesis

1. RC856C6A, EC 4.1.1.18
   H(+) + L-lysine => CO2 + cadaverine  (cytoplasm)
   Genes: DCLZ_ECOLI or LDCI_ECOLI
Subsystem: seed:Lysine degradation

1. RC856C6A, EC 4.1.1.18
   H(+) + L-lysine => CO2 + cadaverine  (cytoplasm)
   Genes: DCLZ_ECOLI or LDCI_ECOLI
Subsystem: seed:Lysine degradation/Aminopentanoate to Glutarate

1. RC856C6A, EC 4.1.1.18
   H(+) + L-lysine => CO2 + cadaverine  (cytoplasm)
   Genes: DCLZ_ECOLI or LDCI_ECOLI
Subsystem: seed:Lysine degradation/Lysine to Aminoadipate

1. RC856C6A, EC 4.1.1.18
   H(+) + L-lysine => CO2 + cadaverine  (cytoplasm)
   Genes: DCLZ_ECOLI or LDCI_ECOLI
Subsystem: seed:Lysine degradation/Lysine to Aminopentanoate

1. RCA3AEEE9, EC 2.7.1.20, 2.7.1.74
   adenosine + ATP => H(+) + AMP + ADP  (cytoplasm)
   Genes: KAD_ECOLI
Subsystem: metacyc:adenine and adenosine salvage VI

1. RCAF4B249, EC 2.6.1.29, 2.6.1.82
   putrescine + 2-oxoglutarate => 4-aminobutanal + L-glutamate  (cytoplasm)
   Genes: PAT_ECOLI
Subsystem: metacyc:2.6.1.82-RXN

1. RCB21E906, EC 2.7.7.1, 2.7.7.18
   H(+) + ATP + beta-nicotinamide D-ribonucleotide => diphosphate + NAD(+)  (cytoplasm)
   Genes: NADD_ECOLI or NADR_ECOLI
Subsystem: metacyc:NAD biosynthesis III

1. RCB21E906, EC 2.7.7.1, 2.7.7.18
   H(+) + ATP + beta-nicotinamide D-ribonucleotide => diphosphate + NAD(+)  (cytoplasm)
   Genes: NADD_ECOLI or NADR_ECOLI
Subsystem: metacyc:NAD salvage pathway IV

1. RCB2584A5, EC 4.2.1.3
   citrate <=> H2O + cis-aconitate  (cytoplasm)
   Genes: ACNA_ECOLI or ACNB_ECOLI
Subsystem: metacyc:RXN-14047

1. RFA5C4F15, EC 2.3.3.1, 2.3.3.16, 2.3.3.3
   H2O + acetyl-CoA + oxaloacetate => H(+) + CoA + citrate  (cytoplasm)
   Genes: CISY_ECOLI
2. RCB2584A5, EC 4.2.1.3
   citrate <=> H2O + cis-aconitate  (cytoplasm)
   Genes: ACNA_ECOLI or ACNB_ECOLI
Subsystem: metacyc:itaconate biosynthesis

1. RCB2E3D7A, EC 4.2.1.33
   2-isopropylmaleate + H2O <=> (2R,3S)-3-isopropylmalate  (cytoplasm)
   Genes: LEUC_ECOLI and LEUD_ECOLI
Subsystem: metacyc:RXN-13163

1. RCB51EE07, EC 2.4.2.7, 2.4.2.8
   adenine + 5-phospho-alpha-D-ribose 1-diphosphate => diphosphate + AMP  (cytoplasm)
   Genes: APT_ECOLI
2. RE97914BB, EC 3.6.1.1
   diphosphate + H2O => H(+) + 2 phosphate  (cytoplasm)
   Genes: IPYR_ECOLI or PPX_ECOLI or SURE_ECOLI
Subsystem: metacyc:aminomethylphosphonate degradation

1. RCB51EE07, EC 2.4.2.7, 2.4.2.8
   adenine + 5-phospho-alpha-D-ribose 1-diphosphate => diphosphate + AMP  (cytoplasm)
   Genes: APT_ECOLI
2. RE97914BB, EC 3.6.1.1
   diphosphate + H2O => H(+) + 2 phosphate  (cytoplasm)
   Genes: IPYR_ECOLI or PPX_ECOLI or SURE_ECOLI
Subsystem: metacyc:glyphosate degradation III

1. RCD50B273, EC 1.2.1.16, 1.2.1.24
   succinate semialdehyde + H2O + NAD(+) => 2 H(+) + NADH + succinate  (cytoplasm)
Subsystem: metacyc:4-aminobutanoate degradation IV

1. RCEB7D709, EC 2.7.7.23
   H(+) + UTP + N-acetyl-alpha-D-glucosamine 1-phosphate => diphosphate + UDP-N-acetyl-alpha-D-glucosamine  (cytoplasm)
   Genes: GLMU_ECOLI
Subsystem: metacyc:UDP-N-acetyl-D-galactosamine biosynthesis II

1. RCEB7D709, EC 2.7.7.23
   H(+) + UTP + N-acetyl-alpha-D-glucosamine 1-phosphate => diphosphate + UDP-N-acetyl-alpha-D-glucosamine  (cytoplasm)
   Genes: GLMU_ECOLI
Subsystem: metacyc:UDP-N-acetyl-D-glucosamine biosynthesis II

1. RD0011019, EC 5.4.99.2
   succinyl-CoA => (R)-methylmalonyl-CoA  (cytoplasm)
   Genes: SCPA_ECOLI
2. REA0C78B9, EC 5.1.99.1
   (R)-methylmalonyl-CoA <=> (S)-methylmalonyl-CoA  (cytoplasm)
Subsystem: metacyc:propanoyl CoA degradation I

1. RF8CB769B, EC 2.7.9.3
   H2O + ATP + hydrogenselenide => 2 H(+) + selenophosphate + AMP + phosphate  (cytoplasm)
   Genes: SELD_ECOLI
2. RD3C72210, EC 2.9.1.1
   selenophosphate + Ser-tRNA(Sec) polyanion => H(+) + phosphate + L-Selenocysteinyl-tRNA(Sec)  (cytoplasm)
   Genes: SELA_ECOLI
Subsystem: kegg:Selenocompound metabolism

1. RD4008875, EC 2.7.1.17
   ATP + D-xylulose => H(+) + D-xylulose 5-phosphate + ADP  (cytoplasm)
   Genes: ARAB_ECOLI or XYLB_ECOLI
Subsystem: metacyc:D-arabitol degradation

1. RD4008875, EC 2.7.1.17
   ATP + D-xylulose => H(+) + D-xylulose 5-phosphate + ADP  (cytoplasm)
   Genes: ARAB_ECOLI or XYLB_ECOLI
Subsystem: metacyc:xylitol degradation

1. RD4008875, EC 2.7.1.17
   ATP + D-xylulose => H(+) + D-xylulose 5-phosphate + ADP  (cytoplasm)
   Genes: ARAB_ECOLI or XYLB_ECOLI
Subsystem: metacyc:xylose degradation I

1. RD4008875, EC 2.7.1.17
   ATP + D-xylulose => H(+) + D-xylulose 5-phosphate + ADP  (cytoplasm)
   Genes: ARAB_ECOLI or XYLB_ECOLI
2. RE4D713D9, EC 2.7.1.1, 2.7.1.2, 2.7.1.4
   keto-D-fructose + ATP => H(+) + D-fructose 6-phosphate + ADP  (cytoplasm)
   Genes: MAK_ECOLI
Subsystem: seed:Ribitol, Xylitol, Arabitol, Mannitol and Sorbitol utilization

1. RD4008875, EC 2.7.1.17
   ATP + D-xylulose => H(+) + D-xylulose 5-phosphate + ADP  (cytoplasm)
   Genes: ARAB_ECOLI or XYLB_ECOLI
2. RE4D713D9, EC 2.7.1.1, 2.7.1.2, 2.7.1.4
   keto-D-fructose + ATP => H(+) + D-fructose 6-phosphate + ADP  (cytoplasm)
   Genes: MAK_ECOLI
Subsystem: seed:Ribitol, Xylitol, Arabitol, Mannitol and Sorbitol utilization/Arabitol to Xylulose5P

1. RD4008875, EC 2.7.1.17
   ATP + D-xylulose => H(+) + D-xylulose 5-phosphate + ADP  (cytoplasm)
   Genes: ARAB_ECOLI or XYLB_ECOLI
2. RE4D713D9, EC 2.7.1.1, 2.7.1.2, 2.7.1.4
   keto-D-fructose + ATP => H(+) + D-fructose 6-phosphate + ADP  (cytoplasm)
   Genes: MAK_ECOLI
Subsystem: seed:Ribitol, Xylitol, Arabitol, Mannitol and Sorbitol utilization/Mannitol to Fructose6P

1. RD4008875, EC 2.7.1.17
   ATP + D-xylulose => H(+) + D-xylulose 5-phosphate + ADP  (cytoplasm)
   Genes: ARAB_ECOLI or XYLB_ECOLI
2. RE4D713D9, EC 2.7.1.1, 2.7.1.2, 2.7.1.4
   keto-D-fructose + ATP => H(+) + D-fructose 6-phosphate + ADP  (cytoplasm)
   Genes: MAK_ECOLI
Subsystem: seed:Ribitol, Xylitol, Arabitol, Mannitol and Sorbitol utilization/Ribitol to Ribulose5P

1. RD4008875, EC 2.7.1.17
   ATP + D-xylulose => H(+) + D-xylulose 5-phosphate + ADP  (cytoplasm)
   Genes: ARAB_ECOLI or XYLB_ECOLI
2. RE4D713D9, EC 2.7.1.1, 2.7.1.2, 2.7.1.4
   keto-D-fructose + ATP => H(+) + D-fructose 6-phosphate + ADP  (cytoplasm)
   Genes: MAK_ECOLI
Subsystem: seed:Ribitol, Xylitol, Arabitol, Mannitol and Sorbitol utilization/Sorbitol to Fructose6P

1. RD4008875, EC 2.7.1.17
   ATP + D-xylulose => H(+) + D-xylulose 5-phosphate + ADP  (cytoplasm)
   Genes: ARAB_ECOLI or XYLB_ECOLI
2. RE4D713D9, EC 2.7.1.1, 2.7.1.2, 2.7.1.4
   keto-D-fructose + ATP => H(+) + D-fructose 6-phosphate + ADP  (cytoplasm)
   Genes: MAK_ECOLI
Subsystem: seed:Ribitol, Xylitol, Arabitol, Mannitol and Sorbitol utilization/Xylitol to Xylulose5P

1. RD4008875, EC 2.7.1.17
   ATP + D-xylulose => H(+) + D-xylulose 5-phosphate + ADP  (cytoplasm)
   Genes: ARAB_ECOLI or XYLB_ECOLI
Subsystem: seed:Xylose utilization

1. RD4008875, EC 2.7.1.17
   ATP + D-xylulose => H(+) + D-xylulose 5-phosphate + ADP  (cytoplasm)
   Genes: ARAB_ECOLI or XYLB_ECOLI
Subsystem: seed:Xylose utilization/Xylose to Xylulose5P

1. RD4C00AA8, EC 1.2.1.21
   H2O + glycolaldehyde + NAD(+) => 2 H(+) + NADH + glycolate  (cytoplasm)
   Genes: ALDA_ECOLI
Subsystem: metacyc:D-arabinose degradation I

1. RD4C00AA8, EC 1.2.1.21
   H2O + glycolaldehyde + NAD(+) => 2 H(+) + NADH + glycolate  (cytoplasm)
   Genes: ALDA_ECOLI
Subsystem: metacyc:ethylene glycol degradation

1. RD4FECEA7, EC 1.6.4.5, 1.8.1.9
   thioredoxin disulfide + NADPH => NADP(+) + thioredoxin  (cytoplasm)
   Genes: (THIO2_ECOLI and TRXB_ECOLI) or (THIO_ECOLI and TRXB_ECOLI)
Subsystem: metacyc:thioredoxin pathway

1. RD4FECEA7, EC 1.6.4.5, 1.8.1.9
   thioredoxin disulfide + NADPH => NADP(+) + thioredoxin  (cytoplasm)
   Genes: (THIO2_ECOLI and TRXB_ECOLI) or (THIO_ECOLI and TRXB_ECOLI)
Subsystem: seed:Thioredoxin-disulfide reductase

1. RD4FECEA7, EC 1.6.4.5, 1.8.1.9
   thioredoxin disulfide + NADPH => NADP(+) + thioredoxin  (cytoplasm)
   Genes: (THIO2_ECOLI and TRXB_ECOLI) or (THIO_ECOLI and TRXB_ECOLI)
Subsystem: seed:Thioredoxin-disulfide reductase/Thioredoxin Reduction

1. RD6795C13, EC 1.5.3.1
   H2O + sarcosine + O2 => H2O2 + glycine + formaldehyde  (cytoplasm)
   Genes: MTOX_ECOLI
Subsystem: metacyc:creatinine degradation I

1. RD6795C13, EC 1.5.3.1
   H2O + sarcosine + O2 => H2O2 + glycine + formaldehyde  (cytoplasm)
   Genes: MTOX_ECOLI
Subsystem: metacyc:creatinine degradation II

1. RD6795C13, EC 1.5.3.1
   H2O + sarcosine + O2 => H2O2 + glycine + formaldehyde  (cytoplasm)
   Genes: MTOX_ECOLI
Subsystem: metacyc:glycine betaine degradation I

1. RD6890A99, EC 6.3.2.2
   ATP + L-cysteine + L-glutamate => H(+) + L-gamma-glutamyl-L-cysteine + ADP + phosphate  (cytoplasm)
   Genes: GSH1_ECOLI
Subsystem: metacyc:ergothioneine biosynthesis I (bacteria)

1. RD6890A99, EC 6.3.2.2
   ATP + L-cysteine + L-glutamate => H(+) + L-gamma-glutamyl-L-cysteine + ADP + phosphate  (cytoplasm)
   Genes: GSH1_ECOLI
Subsystem: metacyc:homoglutathione biosynthesis

1. RD89C7DEE, EC 5.1.3.3
   beta-D-galactose => alpha-D-galactose  (periplasmic space)
   Genes: GALM_ECOLI
2. RFD0BABE2, EC 2.7.1.6
   H(+) + alpha-D-galactose 1-phosphate + ADP <=> ATP + alpha-D-galactose  (cytoplasm)
   Genes: GAL1_ECOLI or WCAK_ECOLI
Subsystem: metacyc:D-galactose degradation I (Leloir pathway)

1. RD89C7DEE, EC 5.1.3.3
   beta-D-galactose => alpha-D-galactose  (periplasmic space)
   Genes: GALM_ECOLI
2. RFD0BABE2, EC 2.7.1.6
   H(+) + alpha-D-galactose 1-phosphate + ADP <=> ATP + alpha-D-galactose  (cytoplasm)
   Genes: GAL1_ECOLI or WCAK_ECOLI
Subsystem: metacyc:D-galactose degradation V (Leloir pathway)

1. RDA9A4C78, EC 3.4.13.22
   H2O + D-alanyl-D-alanine => 2 D-alanine  (cytoplasm)
   Genes: DDPX_ECOLI
Subsystem: metacyc:vancomycin resistance II

1. RDAE77DD2, EC 3.5.4.5
   H(+) + H2O + 2'-deoxycytidine => NH4(+) + 2'-deoxyuridine  (cytoplasm)
   Genes: CDD_ECOLI
Subsystem: metacyc:pyrimidine deoxyribonucleosides degradation

1. RDE8A2D73, EC 2.5.1.31
   (2E,6E)-farnesyl diphosphate + 8 isopentenyl diphosphate => 8 diphosphate + all-trans-undecaprenyl diphosphate  (cytoplasm)
   Genes: UPPS_ECOLI
Subsystem: metacyc:all trans undecaprenyl diphosphate biosynthesis

1. RDE95D263, EC 1.1.1.17
   H(+) + NADH + D-fructose 6-phosphate <=> NAD(+) + D-mannitol 1-phosphate  (cytoplasm)
   Genes: MTLD_ECOLI
Subsystem: seed:Mannitol Utilization

1. RDE95D263, EC 1.1.1.17
   H(+) + NADH + D-fructose 6-phosphate <=> NAD(+) + D-mannitol 1-phosphate  (cytoplasm)
   Genes: MTLD_ECOLI
Subsystem: seed:Mannitol Utilization/Mannitol1P to Fructose6P

1. RDF8A7C47, EC 2.1.2.9
   (6S)-10-formyltetrahydrofolate + L-Methionyl-tRNA => H(+) + (6S)-5,6,7,8-tetrahydrofolate + fMet-tRNA(fMet)  (cytoplasm)
   Genes: FMT_ECOLI
Subsystem: tRNA charging

1. RE0A4E2DC
   heptosyl-(Kdo)2-lipid A + ADP-L-glycero-beta-D-manno-heptose => H(+) + (heptosyl)2-(Kdo)2-lipid A + ADP  (cytoplasm)
   Genes: RFAF_ECOLI
Subsystem: metacyc:Lipid A-core biosynthesis

1. RE115511D, EC 4.2.1.42
   galactarate => H2O + 5-dehydro-4-deoxy-D-glucarate  (cytoplasm)
   Genes: GARD_ECOLI
Subsystem: metacyc:D-galactarate degradation II

1. RE3ABD960, EC 1.2.1.51, 1.2.4.1, 1.8.1.4, 2.3.1.12
   CoA + pyruvate + NAD(+) => NADH + CO2 + acetyl-CoA  (cytoplasm)
   Genes: DLDH_ECOLI and ODP1_ECOLI and ODP2_ECOLI
Subsystem: metacyc:superpathway of glycolysis, pyruvate dehydrogenase, TCA, and glyoxylate bypass

1. RE3CAD578, EC 2.7.1.39
   ATP + L-homoserine => H(+) + O-phosphonato-L-homoserine(2-) + ADP  (cytoplasm)
   Genes: KHSE_ECOLI
2. RF3AD9ECA, EC 4.2.3.1
   O-phosphonato-L-homoserine(2-) + H2O => L-threonine + phosphate  (cytoplasm)
   Genes: THRC_ECOLI
Subsystem: metacyc:L-threonine biosynthesis

1. RE4767C03, EC 4.2.1.40
   D-glucarate => H2O + 5-dehydro-4-deoxy-D-glucarate  (cytoplasm)
   Genes: GUDD_ECOLI or GUDX_ECOLI
Subsystem: metacyc:D-glucarate degradation II

1. RE5F8030E, EC 2.7.1.165, 2.7.1.31
   D-glycerate + ATP => H(+) + 2-phospho-D-glycerate + ADP  (cytoplasm)
   Genes: GLXK1_ECOLI
Subsystem: metacyc:2-O-alpha-mannosyl-D-glycerate degradation

1. RE7186160, EC 5.4.99.5
   chorismate => prephenate  (cytoplasm)
   Genes: PHEA_ECOLI or TYRA_ECOLI
Subsystem: metacyc:L-phenylalanine biosynthesis I

1. RE7186160, EC 5.4.99.5
   chorismate => prephenate  (cytoplasm)
   Genes: PHEA_ECOLI or TYRA_ECOLI
Subsystem: metacyc:L-phenylalanine biosynthesis II

1. RE7186160, EC 5.4.99.5
   chorismate => prephenate  (cytoplasm)
   Genes: PHEA_ECOLI or TYRA_ECOLI
Subsystem: metacyc:L-tyrosine biosynthesis II

1. RE7186160, EC 5.4.99.5
   chorismate => prephenate  (cytoplasm)
   Genes: PHEA_ECOLI or TYRA_ECOLI
Subsystem: metacyc:L-tyrosine biosynthesis III

1. RE7186160, EC 5.4.99.5
   chorismate => prephenate  (cytoplasm)
   Genes: PHEA_ECOLI or TYRA_ECOLI
Subsystem: metacyc:bacilysin biosynthesis

1. RE7186160, EC 5.4.99.5
   chorismate => prephenate  (cytoplasm)
   Genes: PHEA_ECOLI or TYRA_ECOLI
Subsystem: metacyc:salinosporamide A biosynthesis

1. RE96CC037, EC 2.4.2.9
   uracil + 5-phospho-alpha-D-ribose 1-diphosphate => diphosphate + UMP  (cytoplasm)
   Genes: UPP_ECOLI
Subsystem: metacyc:pyrimidine nucleobases salvage I

1. REA1C9317, EC 2.3.1.8
   CoA + acetyl phosphate <=> acetyl-CoA + phosphate  (cytoplasm)
   Genes: EUTD_ECOLI or PTA_ECOLI
Subsystem: metacyc:sulfoacetaldehyde degradation I

1. REA1C9317, EC 2.3.1.8
   CoA + acetyl phosphate <=> acetyl-CoA + phosphate  (cytoplasm)
   Genes: EUTD_ECOLI or PTA_ECOLI
Subsystem: metacyc:sulfolactate degradation II

1. REA2161C6, EC 1.4.3.21, 1.4.3.22, 1.4.3.4, 1.4.9.2, 1.4.99.4
   H2O + O2 + tyramine => NH4(+) + H2O2 + (4-hydroxyphenyl)acetaldehyde  (periplasmic space)
   Genes: AMO_ECOLI
Subsystem: metacyc:salidroside biosynthesis

1. REA2161C6, EC 1.4.3.21, 1.4.3.22, 1.4.3.4, 1.4.9.2, 1.4.99.4
   H2O + O2 + tyramine => NH4(+) + H2O2 + (4-hydroxyphenyl)acetaldehyde  (periplasmic space)
   Genes: AMO_ECOLI
Subsystem: seed:Aromatic Amin Catabolism

1. REA2161C6, EC 1.4.3.21, 1.4.3.22, 1.4.3.4, 1.4.9.2, 1.4.99.4
   H2O + O2 + tyramine => NH4(+) + H2O2 + (4-hydroxyphenyl)acetaldehyde  (periplasmic space)
   Genes: AMO_ECOLI
Subsystem: seed:Aromatic Amin Catabolism/Octopamine to Homoprotocatechuate

1. REA2161C6, EC 1.4.3.21, 1.4.3.22, 1.4.3.4, 1.4.9.2, 1.4.99.4
   H2O + O2 + tyramine => NH4(+) + H2O2 + (4-hydroxyphenyl)acetaldehyde  (periplasmic space)
   Genes: AMO_ECOLI
Subsystem: seed:Aromatic Amin Catabolism/Tyramine to Homoprotocatechuate

1. REA62D1BE
   nitrate [periplasmic space] <=> nitrate [extracellular region]
   Genes: OMPC_ECOLI or OMPF_ECOLI or OMPN_ECOLI or PHOE_ECOLI
Subsystem: NO3 transport

1. REB98E4CB, EC 4.1.3.27
   chorismate + L-glutamine => H(+) + anthranilate + pyruvate + L-glutamate  (cytoplasm)
   Genes: TRPE_ECOLI and TRPGD_ECOLI
Subsystem: metacyc:2-heptyl-3-hydroxy-4(1H)-quinolone biosynthesis

1. REB98E4CB, EC 4.1.3.27
   chorismate + L-glutamine => H(+) + anthranilate + pyruvate + L-glutamate  (cytoplasm)
   Genes: TRPE_ECOLI and TRPGD_ECOLI
Subsystem: metacyc:4-hydroxy-2(1H)-quinolone biosynthesis

1. REB98E4CB, EC 4.1.3.27
   chorismate + L-glutamine => H(+) + anthranilate + pyruvate + L-glutamate  (cytoplasm)
   Genes: TRPE_ECOLI and TRPGD_ECOLI
Subsystem: metacyc:acridone alkaloid biosynthesis

1. REDB7BA55, EC 2.7.1.60
   N-acetyl-D-mannosamine + ATP => H(+) + N-acetyl-D-mannosamine 6-phosphate(2-) + ADP  (cytoplasm)
   Genes: NANK_ECOLI
Subsystem: metacyc:CMP-N-acetylneuraminate biosynthesis I (eukaryotes)

1. REE0758A9, EC 6.3.3.3
   7,8-diaminononanoate + CO2 + ATP => 3 H(+) + dethiobiotin + ADP + phosphate  (cytoplasm)
   Genes: BIOD1_ECOLI
Subsystem: metacyc:biotin biosynthesis from 8-amino-7-oxononanoate II

1. REE674EE6, EC 2.3.1.-, 2.3.1.0, 2.3.1.39, 2.3.1.85, 2.3.1.86
   CoA + carboxyacetyl-[acyl-carrier protein] <=> malonyl-CoA + holo-[acyl-carrier protein]  (cytoplasm)
   Genes: ACP_ECOLI and FABD_ECOLI
Subsystem: metacyc:fatty acid biosynthesis (plant mitochondria)

1. RFD334FED, EC 3.5.4.5
   H(+) + H2O + cytidine => NH4(+) + uridine  (cytoplasm)
   Genes: CDD_ECOLI
2. REE8C2F97, EC 3.2.2.3
   H2O + uridine => uracil + D-ribose  (cytoplasm)
   Genes: RIHA_ECOLI or RIHB_ECOLI or RIHC_ECOLI
Subsystem: metacyc:pyrimidine ribonucleosides salvage II

1. RF07C7ED, EC 1.1.1.38, 1.1.1.40, 4.1.1.3
   H(+) + oxaloacetate => CO2 + pyruvate  (cytoplasm)
   Genes: ALKH_ECOLI
Subsystem: metacyc:methylgallate degradation

1. RF07C7ED, EC 1.1.1.38, 1.1.1.40, 4.1.1.3
   H(+) + oxaloacetate => CO2 + pyruvate  (cytoplasm)
   Genes: ALKH_ECOLI
Subsystem: metacyc:protocatechuate degradation I (meta-cleavage pathway)

1. RF07C7ED, EC 1.1.1.38, 1.1.1.40, 4.1.1.3
   H(+) + oxaloacetate => CO2 + pyruvate  (cytoplasm)
   Genes: ALKH_ECOLI
Subsystem: metacyc:syringate degradation

1. RF3F26333, EC 5.3.1.23
   S-methyl-5-thio-alpha-D-ribose 1-phosphate <=> S-methyl-5-thio-D-ribulose 1-phosphate  (cytoplasm)
Subsystem: metacyc:S-methyl-5-thio-alpha-D-ribose 1-phosphate degradation II

1. RF506038C, EC 2.7.6.1
   alpha-D-ribose 5-phosphate + ATP <=> H(+) + AMP + 5-phospho-alpha-D-ribose 1-diphosphate  (cytoplasm)
   Genes: KPRS_ECOLI
Subsystem: Histidine metabolism

1. RF6EE29AA
   succinate [periplasmic space] <=> succinate [extracellular region]
   Genes: OMPC_ECOLI or OMPF_ECOLI or OMPN_ECOLI or PHOE_ECOLI
Subsystem: Transport of unknown mechanism

1. RF75D315D, EC 6.3.1.8, 6.3.1.9
   spermidine + ATP + glutathione => H(+) + glutathionylspermidine + ADP + phosphate  (cytoplasm)
   Genes: GSP_ECOLI
Subsystem: metacyc:glutathionylspermidine biosynthesis

1. RF8CB769B, EC 2.7.9.3
   H2O + ATP + hydrogenselenide => 2 H(+) + selenophosphate + AMP + phosphate  (cytoplasm)
   Genes: SELD_ECOLI
Subsystem: metacyc:L-selenocysteine biosynthesis I (bacteria)

1. RF8CB769B, EC 2.7.9.3
   H2O + ATP + hydrogenselenide => 2 H(+) + selenophosphate + AMP + phosphate  (cytoplasm)
   Genes: SELD_ECOLI
Subsystem: metacyc:L-selenocysteine biosynthesis II (archaea and eukaryotes)

1. RF8D2DD68, EC 1.1.1.6
   NAD(+) + glycerol => H(+) + NADH + dihydroxyacetone  (cytoplasm)
   Genes: GLDA_ECOLI
Subsystem: metacyc:glycerol degradation II

1. RF8D2DD68, EC 1.1.1.6
   NAD(+) + glycerol => H(+) + NADH + dihydroxyacetone  (cytoplasm)
   Genes: GLDA_ECOLI
Subsystem: seed:Respiratory dehydrogenases 1

1. RF8D2DD68, EC 1.1.1.6
   NAD(+) + glycerol => H(+) + NADH + dihydroxyacetone  (cytoplasm)
   Genes: GLDA_ECOLI
Subsystem: seed:Respiratory dehydrogenases 1/NADH ubiquinone oxidation

1. RF9008590
   choline [periplasmic space] <=> choline [extracellular region]
   Genes: OMPC_ECOLI or OMPF_ECOLI or OMPN_ECOLI or PHOE_ECOLI
Subsystem: metacyc:type IV lipoteichoic acid biosynthesis (S. pneumoniae)

1. RF9FACACB, EC 1.1.1.22
   H2O + UDP-alpha-D-glucose + 2 NAD(+) => 3 H(+) + 2 NADH + UDP-alpha-D-glucuronate  (cytoplasm)
   Genes: UDG_ECOLI
Subsystem: metacyc:UDP-alpha-D-glucuronate biosynthesis (from UDP-glucose)

1. RF9FACACB, EC 1.1.1.22
   H2O + UDP-alpha-D-glucose + 2 NAD(+) => 3 H(+) + 2 NADH + UDP-alpha-D-glucuronate  (cytoplasm)
   Genes: UDG_ECOLI
Subsystem: metacyc:teichuronic acid biosynthesis (B. subtilis 168)

1. RFA5D9229, EC 1.1.1.83
   (R)-malate + NAD(+) => NADH + CO2 + pyruvate  (cytoplasm)
   Genes: DMLA_ECOLI
Subsystem: metacyc:D-malate degradation

1. RFB06A543, EC 1.1.1.77
   (S)-propane-1,2-diol + NAD(+) <=> H(+) + NADH + (S)-lactaldehyde  (cytoplasm)
   Genes: FUCO_ECOLI
Subsystem: metacyc:L-lactaldehyde degradation (anaerobic)

1. RFB293AAE, EC 1.11.1.21, 1.11.1.6
   2 H2O2 => 2 H2O + O2  (cytoplasm)
   Genes: CATE_ECOLI or KATG_ECOLI Closed in the default model.
Subsystem: metacyc:methanol oxidation to formaldehyde IV

1. RFB2F9386, EC 2.4.2.2, 2.4.2.3
   uracil + alpha-D-ribose 1-phosphate <=> uridine + phosphate  (cytoplasm)
   Genes: UDP_ECOLI
2. RFD334FED, EC 3.5.4.5
   H(+) + H2O + cytidine => NH4(+) + uridine  (cytoplasm)
   Genes: CDD_ECOLI
Subsystem: metacyc:pyrimidine ribonucleosides degradation

1. RFD0BABE2, EC 2.7.1.6
   H(+) + alpha-D-galactose 1-phosphate + ADP <=> ATP + alpha-D-galactose  (cytoplasm)
   Genes: GAL1_ECOLI or WCAK_ECOLI
Subsystem: metacyc:D-galactose degradation III

1. RFD0BABE2, EC 2.7.1.6
   H(+) + alpha-D-galactose 1-phosphate + ADP <=> ATP + alpha-D-galactose  (cytoplasm)
   Genes: GAL1_ECOLI or WCAK_ECOLI
Subsystem: metacyc:stachyose degradation

1. RFD334FED, EC 3.5.4.5
   H(+) + H2O + cytidine => NH4(+) + uridine  (cytoplasm)
   Genes: CDD_ECOLI
Subsystem: metacyc:pyrimidine ribonucleosides salvage I

1. RFF94E201, EC 1.2.1.22
   H2O + (S)-lactaldehyde + NAD(+) => 2 H(+) + NADH + (S)-lactate  (cytoplasm)
   Genes: ALDA_ECOLI
Subsystem: metacyc:L-lactaldehyde degradation (aerobic)

1. RFF94E201, EC 1.2.1.22
   H2O + (S)-lactaldehyde + NAD(+) => 2 H(+) + NADH + (S)-lactate  (cytoplasm)
   Genes: ALDA_ECOLI
Subsystem: metacyc:L-rhamnose degradation II

1. RFF94E201, EC 1.2.1.22
   H2O + (S)-lactaldehyde + NAD(+) => 2 H(+) + NADH + (S)-lactate  (cytoplasm)
   Genes: ALDA_ECOLI
Subsystem: metacyc:methylglyoxal degradation V